Gut microbiome atlas model msp_0045: beta-Alanine metabolism
Organism: Ruminococcus bromii 2 (metagenomic species pangenome msp_0045)
6 reactions.
The model file names no subsystems; reactions are grouped by the subsystem or pathway that their identifiers have in BiGG, VMH, KEGG or MetaCyc, so a group may be only a fragment of its pathway.

reaction | equation | compartment | EC | gene rule | PMID
rxn00657: 3-Aminopropanoate:2-oxoglutarate aminotransferase | 2-Oxoglutarate + beta-Alanine ⇌ L-Glutamate + 3-Oxopropanoate | cytosol | 2.6.1.19, 2.6.1.55 | - | -
rxn00501: 3-Oxopropanoate:NAD+ oxidoreductase (decarboxylating, | NAD + CoA + 3-Oxopropanoate → NADH + CO2 + Acetyl-CoA | cytosol | 1.2.1.18, 1.2.1.27 | - | -
rxn00502: 3-Oxopropanoate:NADP+ oxidoreductase (decarboxylating, | NADP + CoA + 3-Oxopropanoate → NADPH + CO2 + Acetyl-CoA | cytosol | 1.2.1.18 | - | -
rxn00659: L-Lysine:beta-alanine ligase (AMP-forming) | ATP + L-Lysine + beta-Alanine → PPi + AMP + beta-Alanyl-L-lysine | cytosol | 6.3.2.11 | - | -
rxn00661: L-Arginine:beta-alanine ligase (AMP-forming) | ATP + L-Arginine + beta-Alanine → PPi + AMP + beta-Alanyl-L-arginine | cytosol | 6.3.2.11 | - | -
rxn00673: Propanoyl-CoA:(acceptor) 2,3-oxidoreductase | Acrylyl-CoA + FADH2 → FAD + Propionyl-CoA | cytosol | 1.3.99.3 | - | -